One subsystem of AGORA2 Streptococcus pneumoniae ST556, a genome-scale metabolic model of Streptococcus pneumoniae ST556, version 2.01: 123 reactions and 16 genes.

1. 14-methyl-hexa-decanoyl-ACP[acyl-carrier-protein] transferase, EC 2.3.1.180
   14-methyl-hexa-decanoyl-ACP + Coenzyme A ⇌ acyl carrier protein + fa12coa,Anteiso-C17:0 CoA Anteisoheptadecanoyl-CoA  (cytosol)
   Genes: MYY_RS02510

2. 2-methylbutanoyl-CoA[acyl-carrier-protein] transferase, EC 2.3.1.180
   2-methylbutanoyl-CoA(4-) + acyl carrier protein ⇌ 2-methylbutanoyl-ACP,2-methylbutyryl-ACP + Coenzyme A  (cytosol)
   Genes: MYY_RS02510

3. 12-methyl-tetra-decanoyl-ACP[acyl-carrier-protein] transferase, EC 2.3.1.180
   12-methyl-tetra-decanoyl-ACP + Coenzyme A ⇌ acyl carrier protein + fa4coa,Anteiso-C15:0 CoA Anteisopentadecanoyl-CoA  (cytosol)
   Genes: MYY_RS02510

4. 2-methylpropionyl-CoA[acyl-carrier-protein] transferase, EC 2.3.1.180
   acyl carrier protein + isobutyryl-CoA(4-) ⇌ 2-methylpropionyl-ACP,isobutyryl-ACP + Coenzyme A  (cytosol)
   Genes: MYY_RS02510

5. 14-methyl-pentadecanoyl-ACP[acyl-carrier-protein] transferase, EC 2.3.1.180
   14-methyl-pentadecanoyl-ACP + Coenzyme A ⇌ acyl carrier protein + fa6coa,Iso-C16:0 CoA Isohexadecanoyl-CoA  (cytosol)
   Genes: MYY_RS02510

6. 15-methyl-hexa-decanoyl-ACP[acyl-carrier-protein] transferase, EC 2.3.1.180
   15-methyl-hexa-decanoyl-ACP + Coenzyme A ⇌ acyl carrier protein + fa11coa, Iso-C17:0 CoA Isoheptadecanoyl-CoA  (cytosol)
   Genes: MYY_RS02510

7. 13-methyl-tetra-decanoyl-ACP[acyl-carrier-protein] transferase, EC 2.3.1.180
   13-methyl-tetra-decanoyl-ACP + Coenzyme A ⇌ acyl carrier protein + fa3coa,Iso-C15:0 CoA Isopentadecanoyl-CoA  (cytosol)
   Genes: MYY_RS02510

8. 12-methyl-tridecanoyl-ACP[acyl-carrier-protein] transferase, EC 2.3.1.180
   12-methyl-tridecanoyl-ACP + Coenzyme A ⇌ acyl carrier protein + fa1coa,Iso-C14:0 CoA Isotetradecanoyl-CoA  (cytosol)
   Genes: MYY_RS02510

9. 3-methylbutanoyl-CoA[acyl-carrier-protein] transferase, EC 2.3.1.180
   acyl carrier protein + Isovaleryl-CoA ⇌ 3-methylbutanoyl-ACP,isovaleryl-ACP + Coenzyme A  (cytosol)
   Genes: MYY_RS02510

10. hexadecanoyl-ACP[acyl-carrier-protein] transferase, EC 2.3.1.180
   Coenzyme A + Palmitoyl-ACP (n-C16:0ACP) ⇌ acyl carrier protein + Palmitoyl-CoA (n-C16:0CoA)  (cytosol)
   Genes: MYY_RS02510

11. stearyl-ACP[acyl-carrier-protein] transferase, EC 2.3.1.180
   Coenzyme A + Octadecanoyl-ACP (n-C18:0ACP) ⇌ acyl carrier protein + Stearoyl-CoA (n-C18:0CoA)  (cytosol)
   Genes: MYY_RS02510

12. tetradecanoyl-ACP[acyl-carrier-protein] transferase, EC 2.3.1.180
   Coenzyme A + Myristoyl-ACP (n-C14:0ACP) ⇌ acyl carrier protein + Tetradecanoyl-CoA (n-C14:0CoA)  (cytosol)
   Genes: MYY_RS02510

13. myristoyl-1-acylglycerol-3-phosphate O-acyltransferase, EC 2.3.1.51
   1-tetradecanoyl-sn-glycerol 3-phosphate + Tetradecanoyl-CoA (n-C14:0CoA) → Coenzyme A + 1,2-ditetradecanoyl-sn-glycerol 3-phosphate  (cytosol)
   Genes: MYY_RS07970

14. CDP-diacylglycerol synthetase (n-C14:0), EC 2.7.7.41
   CTP + proton + 1,2-ditetradecanoyl-sn-glycerol 3-phosphate → CDP-1,2-ditetradecanoylglycerol + Diphosphate  (cytosol)
   Genes: MYY_RS01770

15. Phosphatidylglycerol synthase (n-C14:0), EC 2.7.8.5
   CDP-1,2-ditetradecanoylglycerol + Glycerol 3-phosphate → CMP + proton + Phosphatidylglycerophosphate (ditetradecanoyl, n-C14:0)  (cytosol)
   Genes: MYY_RS11295

16. phosphatidylglycerol phosphate phosphatase (n-C14:0), EC 3.1.3.27
   Water + Phosphatidylglycerophosphate (ditetradecanoyl, n-C14:0) → Phosphatidylglycerol (ditetradecanoyl, n-C14:0) + hydrogenphosphate  (cytosol)
   Genes: MYY_RS09480

17. myristoyl-cardiolipin synthase, EC 2.7.8.-
   2 Phosphatidylglycerol (ditetradecanoyl, n-C14:0) ⇌ cardiolipin (tetratetradecanoyl, n-C14:0) + Glycerol  (cytosol)
   Genes: MYY_RS01455

18. palmitoyl-cardiolipin synthase, EC 2.7.8.-
   2 Phosphatidylglycerol (dihexadecanoyl, n-C16:0) ⇌ cardiolipin (tetrahexadecanoyl, n-C16:0) + Glycerol  (cytosol)
   Genes: MYY_RS01455

19. stearoyl-cardiolipin synthase, EC 2.7.8.-
   2 Phosphatidylglycerol (dioctadecanoyl, n-C18:0) ⇌ cardiolipin (tetraoctadecanoyl, n-C18:0) + Glycerol  (cytosol)
   Genes: MYY_RS01455

20. anteisopentadecanoyl-cardiolipin synthase, EC 2.7.8.-
   2 Phosphatidylglycerol (12-methyl-tetradecanoyl, anteiso-C15) ⇌ cardiolipin (12-methyl-tetradecanoyl, anteiso-C15) + Glycerol  (cytosol)
   Genes: MYY_RS01455

21. anteisoheptadecanoyl-cardiolipin synthase, EC 2.7.8.-
   2 Phosphatidylglycerol (14-methyl-hexadecanoyl, anteiso-C17) ⇌ cardiolipin (14-methyl-hexadecanoyl, anteiso-C17) + Glycerol  (cytosol)
   Genes: MYY_RS01455

22. isotetradecanoyl-cardiolipin synthase, EC 2.7.8.-
   2 Phosphatidylglycerol (12-methyltridecanoyl, iso-C14) ⇌ cardiolipin (12-methyl-tridecanoyl, iso-C14) + Glycerol  (cytosol)
   Genes: MYY_RS01455

23. isopentadecanoyl-cardiolipin synthase, EC 2.7.8.-
   2 Phosphatidylglycerol (13-methyltetradecanoyl, iso-C15) ⇌ cardiolipin (13-methyl-tetradecanoyl, iso-C15) + Glycerol  (cytosol)
   Genes: MYY_RS01455

24. isohexadecanoyl-cardiolipin synthase, EC 2.7.8.-
   2 Phosphatidylglycerol (14-methylpentadecanoyl, iso-C16) ⇌ cardiolipin (14-methyl-pentadecanoyl, iso-C16) + Glycerol  (cytosol)
   Genes: MYY_RS01455

25. isoheptadecanoyl-cardiolipin synthase, EC 2.7.8.-
   2 Phosphatidylglycerol (15-methyl-hexadecanoyl, iso-C17) ⇌ cardiolipin (15-methyl-hexadecanoyl, iso-C17) + Glycerol  (cytosol)
   Genes: MYY_RS01455

26. Glycerol dehydrogenase, EC 1.1.1.6
   Glycerol + Nicotinamide adenine dinucleotide → glycerone + proton + Nicotinamide adenine dinucleotide - reduced  (cytosol)
   Genes: MYY_RS01725

27. Glycerol Kinase, EC 2.7.1.30
   ATP + Glycerol → ADP + Glycerol 3-phosphate + proton  (cytosol)
   Genes: MYY_RS11095

28. glycerol-3-phosphate acyltransferase (C12:0), EC 2.3.1.15
   Dodecanoyl-ACP (n-C12:0ACP) + Glycerol 3-phosphate → 1-acyl-sn-glycerol 3-phosphate(2-) + acyl carrier protein  (cytosol)
   Genes: MYY_RS06920 and MYY_RS00590

29. 1-tetradecanoyl-sn-glycerol 3-phosphate O-acyltransferase (n-C12:0), EC 2.3.1.51
   1-acyl-sn-glycerol 3-phosphate(2-) + Dodecanoyl-ACP (n-C12:0ACP) → acyl carrier protein + 1,2-didodecanoyl-sn-glycerol 3-phosphate  (cytosol)
   Genes: MYY_RS07970

30. CDP-diacylglycerol synthetase (n-C12:0), EC 2.7.7.41
   CTP + proton + 1,2-didodecanoyl-sn-glycerol 3-phosphate → CDP-1,2-didodecanoylglycerol + Diphosphate  (cytosol)
   Genes: MYY_RS01770

31. Phosphatidylglycerol synthase (n-C12:0), EC 2.7.8.5
   CDP-1,2-didodecanoylglycerol + Glycerol 3-phosphate → CMP + proton + Phosphatidylglycerophosphate (didodecanoyl, n-C12:0)  (cytosol)
   Genes: MYY_RS11295

32. phosphatidylglycerol phosphate phosphatase (n-C14:0), EC 3.1.3.27
   Water + Phosphatidylglycerophosphate (didodecanoyl, n-C12:0) → Phosphatidylglycerol (didodecanoyl, n-C12:0) + hydrogenphosphate  (cytosol)
   Genes: MYY_RS09480

33. glycerol-3-phosphate acyltransferase (C14:0), EC 2.3.1.15
   Glycerol 3-phosphate + Myristoyl-ACP (n-C14:0ACP) → 1-tetradecanoyl-sn-glycerol 3-phosphate + acyl carrier protein  (cytosol)
   Genes: MYY_RS00590 and MYY_RS06920

34. 1-tetradecanoyl-sn-glycerol 3-phosphate O-acyltransferase (n-C14:0), EC 2.3.1.51
   1-tetradecanoyl-sn-glycerol 3-phosphate + Myristoyl-ACP (n-C14:0ACP) → acyl carrier protein + 1,2-ditetradecanoyl-sn-glycerol 3-phosphate  (cytosol)
   Genes: MYY_RS07970

35. glycerol-3-phosphate acyltransferase (C14:1), EC 2.3.1.15
   Glycerol 3-phosphate + cis-tetradec-7-enoyl-[acyl-carrier protein] (n-C14:1) → 1-tetradec-7-enoyl-sn-glycerol 3-phosphate + acyl carrier protein  (cytosol)
   Genes: MYY_RS06920 and MYY_RS00590

36. 1-tetradec-7-enoyl-sn-glycerol 3-phosphate O-acyltransferase (n-C14:1), EC 2.3.1.51
   1-tetradec-7-enoyl-sn-glycerol 3-phosphate + cis-tetradec-7-enoyl-[acyl-carrier protein] (n-C14:1) → acyl carrier protein + 1,2-ditetradec-7-enoyl-sn-glycerol 3-phosphate  (cytosol)
   Genes: MYY_RS07970

37. CDP-diacylglycerol synthetase (n-C14:1), EC 2.7.7.41
   CTP + proton + 1,2-ditetradec-7-enoyl-sn-glycerol 3-phosphate → CDP-1,2-ditetradec-7-enoylglycerol + Diphosphate  (cytosol)
   Genes: MYY_RS01770

38. Phosphatidylglycerol synthase (n-C14:1), EC 2.7.8.5
   CDP-1,2-ditetradec-7-enoylglycerol + Glycerol 3-phosphate → CMP + proton + Phosphatidylglycerophosphate (ditetradec-7-enoyl, n-C14:1)  (cytosol)
   Genes: MYY_RS11295

39. phosphatidylglycerol phosphate phosphatase (n-C14:1), EC 3.1.3.27
   Water + Phosphatidylglycerophosphate (ditetradec-7-enoyl, n-C14:1) → Phosphatidylglycerol (ditetradec-7-enoyl, n-C14:1) + hydrogenphosphate  (cytosol)
   Genes: MYY_RS09480

40. glycerol-3-phosphate acyltransferase (C16:0), EC 2.3.1.15
   Glycerol 3-phosphate + Palmitoyl-ACP (n-C16:0ACP) → 1-hexadecanoyl-sn-glycerol 3-phosphate + acyl carrier protein  (cytosol)
   Genes: MYY_RS06920 and MYY_RS00590

41. palmitoyl-1-acylglycerol-3-phosphate O-acyltransferase, EC 2.3.1.51
   1-hexadecanoyl-sn-glycerol 3-phosphate + Palmitoyl-CoA (n-C16:0CoA) → Coenzyme A + 1,2-dihexadecanoyl-sn-glycerol 3-phosphate  (cytosol)
   Genes: MYY_RS07970

42. CDP-diacylglycerol synthetase (n-C16:0), EC 2.7.7.41
   CTP + proton + 1,2-dihexadecanoyl-sn-glycerol 3-phosphate → CDP-1,2-dihexadecanoylglycerol + Diphosphate  (cytosol)
   Genes: MYY_RS01770

43. Phosphatidylglycerol synthase (n-C16:0), EC 2.7.8.5
   CDP-1,2-dihexadecanoylglycerol + Glycerol 3-phosphate → CMP + proton + Phosphatidylglycerophosphate (dihexadecanoyl, n-C16:0)  (cytosol)
   Genes: MYY_RS11295

44. phosphatidylglycerol phosphate phosphatase (n-C16:0), EC 3.1.3.27
   Water + Phosphatidylglycerophosphate (dihexadecanoyl, n-C16:0) → Phosphatidylglycerol (dihexadecanoyl, n-C16:0) + hydrogenphosphate  (cytosol)
   Genes: MYY_RS09480

45. 1-hexadecanoyl-sn-glycerol 3-phosphate O-acyltransferase (n-C16:0), EC 2.3.1.51
   1-hexadecanoyl-sn-glycerol 3-phosphate + Palmitoyl-ACP (n-C16:0ACP) → acyl carrier protein + 1,2-dihexadecanoyl-sn-glycerol 3-phosphate  (cytosol)
   Genes: MYY_RS07970

46. glycerol-3-phosphate acyltransferase (C16:1), EC 2.3.1.15
   Glycerol 3-phosphate + cis-hexadec-9-enoyl-[acyl-carrier protein] (n-C16:1) → 1-hexadec-9-enoyl-sn-glycerol 3-phosphate + acyl carrier protein  (cytosol)
   Genes: MYY_RS00590 and MYY_RS06920

47. 1-hexadec-7-enoyl-sn-glycerol 3-phosphate O-acyltransferase (n-C16:1), EC 2.3.1.51
   1-hexadec-9-enoyl-sn-glycerol 3-phosphate + cis-hexadec-9-enoyl-[acyl-carrier protein] (n-C16:1) → acyl carrier protein + 1,2-dihexadec-9-enoyl-sn-glycerol 3-phosphate  (cytosol)
   Genes: MYY_RS07970

48. CDP-diacylglycerol synthetase (n-C16:1), EC 2.7.7.41
   CTP + proton + 1,2-dihexadec-9-enoyl-sn-glycerol 3-phosphate → CDP-1,2-dihexadec-9-enoylglycerol + Diphosphate  (cytosol)
   Genes: MYY_RS01770

49. Phosphatidylglycerol synthase (n-C16:1), EC 2.7.8.5
   CDP-1,2-dihexadec-9-enoylglycerol + Glycerol 3-phosphate → CMP + proton + Phosphatidylglycerophosphate (dihexadec-9-enoyl, n-C16:1)  (cytosol)
   Genes: MYY_RS11295

50. phosphatidylglycerol phosphate phosphatase (n-C16:1), EC 3.1.3.27
   Water + Phosphatidylglycerophosphate (dihexadec-9-enoyl, n-C16:1) → Phosphatidylglycerol (dihexadec-9-enoyl, n-C16:1) + hydrogenphosphate  (cytosol)
   Genes: MYY_RS09480

51. glycerol-3-phosphate acyltransferase (C18:0), EC 2.3.1.15
   Glycerol 3-phosphate + Octadecanoyl-ACP (n-C18:0ACP) → 1-octadecanoyl-sn-glycerol 3-phosphate + acyl carrier protein  (cytosol)
   Genes: MYY_RS00590 and MYY_RS06920

52. stearoyl-1-acylglycerol-3-phosphate O-acyltransferase, EC 2.3.1.51
   1-octadecanoyl-sn-glycerol 3-phosphate + Stearoyl-CoA (n-C18:0CoA) → Coenzyme A + 1,2-dioctadecanoyl-sn-glycerol 3-phosphate  (cytosol)
   Genes: MYY_RS07970

53. CDP-diacylglycerol synthetase (n-C18:0), EC 2.7.7.41
   CTP + proton + 1,2-dioctadecanoyl-sn-glycerol 3-phosphate → CDP-1,2-dioctadecanoylglycerol + Diphosphate  (cytosol)
   Genes: MYY_RS01770

54. Phosphatidylglycerol synthase (n-C18:0), EC 2.7.8.5
   CDP-1,2-dioctadecanoylglycerol + Glycerol 3-phosphate → CMP + proton + Phosphatidylglycerophosphate (dioctadecanoyl, n-C18:0)  (cytosol)
   Genes: MYY_RS11295

55. phosphatidylglycerol phosphate phosphatase (n-C18:0), EC 3.1.3.27
   Water + Phosphatidylglycerophosphate (dioctadecanoyl, n-C18:0) → Phosphatidylglycerol (dioctadecanoyl, n-C18:0) + hydrogenphosphate  (cytosol)
   Genes: MYY_RS09480

56. Phosphatidylserine syntase (n-C18:0), EC 2.7.8.8
   CDP-1,2-dioctadecanoylglycerol + L-serine → CMP + proton + phosphatidylserine (dioctadecanoyl, n-C18:0)  (cytosol)

57. Phosphatidylserine decarboxylase (n-C18:0), EC 4.1.1.65
   proton + phosphatidylserine (dioctadecanoyl, n-C18:0) → Carbon dioxide + phosphatidylethanolamine (dioctadecanoyl, n-C18:0)  (cytosol)

58. Phosphatidate phosphatase (n-C18:0), EC 3.1.3.4
   Water + 1,2-dioctadecanoyl-sn-glycerol 3-phosphate → 1,2-Diacyl-sn-glycerol (dioctadecanoyl, n-C18:0) + hydrogenphosphate  (cytosol)

59. diacylglycerol kinase (n-C18:0), EC 2.7.1.107
   1,2-Diacyl-sn-glycerol (dioctadecanoyl, n-C18:0) + ATP → ADP + proton + 1,2-dioctadecanoyl-sn-glycerol 3-phosphate  (cytosol)
   Genes: MYY_RS06335

60. 1-octadecanoyl-sn-glycerol 3-phosphate O-acyltransferase (n-C18:0), EC 2.3.1.51
   1-octadecanoyl-sn-glycerol 3-phosphate + Octadecanoyl-ACP (n-C18:0ACP) → acyl carrier protein + 1,2-dioctadecanoyl-sn-glycerol 3-phosphate  (cytosol)
   Genes: MYY_RS07970

61. glycerol-3-phosphate acyltransferase (C18:1), EC 2.3.1.15
   Glycerol 3-phosphate + cis-octadec-11-enoyl-[acyl-carrier protein] (n-C18:1) → 1-octadec-11-enoyl-sn-glycerol 3-phosphate + acyl carrier protein  (cytosol)
   Genes: MYY_RS06920 and MYY_RS00590

62. 1-octadec-7-enoyl-sn-glycerol 3-phosphate O-acyltransferase (n-C18:1), EC 2.3.1.51
   1-octadec-11-enoyl-sn-glycerol 3-phosphate + cis-octadec-11-enoyl-[acyl-carrier protein] (n-C18:1) → acyl carrier protein + 1,2-dioctadec-11-enoyl-sn-glycerol 3-phosphate  (cytosol)
   Genes: MYY_RS07970

63. CDP-diacylglycerol synthetase (n-C18:1), EC 2.7.7.41
   CTP + proton + 1,2-dioctadec-11-enoyl-sn-glycerol 3-phosphate → CDP-1,2-dioctadec-11-enoylglycerol + Diphosphate  (cytosol)
   Genes: MYY_RS01770

64. Phosphatidylglycerol synthase (n-C18:1), EC 2.7.8.5
   CDP-1,2-dioctadec-11-enoylglycerol + Glycerol 3-phosphate → CMP + proton + Phosphatidylglycerophosphate (dioctadec-11-enoyl, n-C18:1)  (cytosol)
   Genes: MYY_RS11295

65. phosphatidylglycerol phosphate phosphatase (n-C18:1), EC 3.1.3.27
   Water + Phosphatidylglycerophosphate (dioctadec-11-enoyl, n-C18:1) → Phosphatidylglycerol (dioctadec-11-enoyl, n-C18:1) + hydrogenphosphate  (cytosol)
   Genes: MYY_RS09480

66. anteisopentadecanoyl-glycerol-3-phosphate O-acyltransferase, EC 2.3.1.15
   fa4coa,Anteiso-C15:0 CoA Anteisopentadecanoyl-CoA + Glycerol 3-phosphate + proton → 1-anteisopentadecanoyl-sn-glycerol 3-phosphate (12-methyl-tetradecanoyl, anteiso-C15) + Coenzyme A  (cytosol)
   Genes: MYY_RS00590 and MYY_RS06920

67. anteisopentadecanoyl-1-acylglycerol-3-phosphate O-acyltransferase, EC 2.3.1.51
   1-anteisopentadecanoyl-sn-glycerol 3-phosphate (12-methyl-tetradecanoyl, anteiso-C15) + fa4coa,Anteiso-C15:0 CoA Anteisopentadecanoyl-CoA → Coenzyme A + proton + 1,2-dianteisopentadecanoyl-sn-glycerol 3-phosphate (12-methyl-tetradecanoyl, anteiso-C15)  (cytosol)
   Genes: MYY_RS07970

68. anteisopentadecanoyl-phosphatidate cytidylyltransferase, EC 2.7.7.41
   CTP + proton + 1,2-dianteisopentadecanoyl-sn-glycerol 3-phosphate (12-methyl-tetradecanoyl, anteiso-C15) → CDP-1,2-dianteisopentadecanoylglycerol (12-methyl-tetradecanoyl, anteiso-C15) + Diphosphate  (cytosol)
   Genes: MYY_RS01770

69. anteisopentadecanoyl-CDPdiacylglycerolsn-glycerol-3-phosphate 3-phosphatidyltransferase, EC 2.7.8.5
   CDP-1,2-dianteisopentadecanoylglycerol (12-methyl-tetradecanoyl, anteiso-C15) + Glycerol 3-phosphate → CMP + proton + Phosphatidylglycerophosphate (12-methyl-tetradecanoyl, anteiso-C15)  (cytosol)
   Genes: MYY_RS11295

70. anteisopentadecanoyl-Phosphatidylglycerophosphate phosphohydrolase, EC 3.1.3.27
   Water + Phosphatidylglycerophosphate (12-methyl-tetradecanoyl, anteiso-C15) → Phosphatidylglycerol (12-methyl-tetradecanoyl, anteiso-C15) + hydrogenphosphate  (cytosol)
   Genes: MYY_RS09480

71. anteisoheptadecanoyl-glycerol-3-phosphate O-acyltransferase, EC 2.3.1.15
   fa12coa,Anteiso-C17:0 CoA Anteisoheptadecanoyl-CoA + Glycerol 3-phosphate → 1-anteisoheptadecanoyl-sn-glycerol 3-phosphate (14-methyl-hexadecanoyl, anteiso-C17) + Coenzyme A  (cytosol)
   Genes: MYY_RS00590 and MYY_RS06920

72. anteisoheptadecanoyl-1-acylglycerol-3-phosphate O-acyltransferase, EC 2.3.1.51
   1-anteisoheptadecanoyl-sn-glycerol 3-phosphate (14-methyl-hexadecanoyl, anteiso-C17) + fa12coa,Anteiso-C17:0 CoA Anteisoheptadecanoyl-CoA → Coenzyme A + 1,2-dianteisoheptadecanoyl-sn-glycerol 3-phosphate (14-methyl-hexadecanoyl, anteiso-C17)  (cytosol)
   Genes: MYY_RS07970

73. anteisoheptadecanoyl-phosphatidate cytidylyltransferase, EC 2.7.7.41
   CTP + proton + 1,2-dianteisoheptadecanoyl-sn-glycerol 3-phosphate (14-methyl-hexadecanoyl, anteiso-C17) → CDP-1,2-dianteisoheptadecanoylglycerol (14-methyl-hexadecanoyl, anteiso-C17) + Diphosphate  (cytosol)
   Genes: MYY_RS01770

74. anteisoheptadecanoyl-CDPdiacylglycerolsn-glycerol-3-phosphate 3-phosphatidyltransferase, EC 2.7.8.5
   CDP-1,2-dianteisoheptadecanoylglycerol (14-methyl-hexadecanoyl, anteiso-C17) + Glycerol 3-phosphate → CMP + proton + Phosphatidylglycerophosphate (14-methyl-hexadecanoyl, anteiso-C17)  (cytosol)
   Genes: MYY_RS11295

75. anteisoheptadecanoyl-Phosphatidylglycerophosphate phosphohydrolase, EC 3.1.3.27
   Water + Phosphatidylglycerophosphate (14-methyl-hexadecanoyl, anteiso-C17) → Phosphatidylglycerol (14-methyl-hexadecanoyl, anteiso-C17) + hydrogenphosphate  (cytosol)
   Genes: MYY_RS09480

76. anteisoheptadecanoyl-CDPdiacylglycerol-serine O-phosphatidyltransferase, EC 2.7.8.8
   CDP-1,2-dianteisoheptadecanoylglycerol (14-methyl-hexadecanoyl, anteiso-C17) + L-serine → CMP + proton + Phosphatidylserine (14-methyl-hexadecanoyl, anteiso-C17)  (cytosol)

77. anteisoheptadecanoyl-phosphatidylserine decarboxylase, EC 4.1.1.65
   proton + Phosphatidylserine (14-methyl-hexadecanoyl, anteiso-C17) → Carbon dioxide + Phosphatidylethanolamine (14-methyl-hexadecanoyl, anteiso-C17)  (cytosol)

78. anteisoheptadecanoyl-phosphatidic acid phosphatase, EC 3.1.3.4
   Water + 1,2-dianteisoheptadecanoyl-sn-glycerol 3-phosphate (14-methyl-hexadecanoyl, anteiso-C17) → 1,2-Dianteisoheptadecanoyl-sn-glycerol + hydrogenphosphate  (cytosol)

79. anteisoheptadecanoyl-UDP-glucosyltransferase (monoglucosyl)
   1,2-Dianteisoheptadecanoyl-sn-glycerol + UDPglucose ⇌ proton + Monoglucosyl-1,2 dianteisoheptadecanoylglycerol + UDP  (cytosol)

80. anteisoheptadecanoyl-UDP-glucosyltransferase (diglucosyl)
   Monoglucosyl-1,2 dianteisoheptadecanoylglycerol + UDPglucose ⇌ Diglucosyl-1,2 dianteisoheptadecanoylglycerol + proton + UDP  (cytosol)

81. anteisoheptadecanoyl-Diacylglycerol kinase, EC 2.7.1.107
   1,2-Dianteisoheptadecanoyl-sn-glycerol + ATP → ADP + proton + 1,2-dianteisoheptadecanoyl-sn-glycerol 3-phosphate (14-methyl-hexadecanoyl, anteiso-C17)  (cytosol)
   Genes: MYY_RS06335

82. isotetradecanoyl-glycerol-3-phosphate O-acyltransferase, EC 2.3.1.15
   Glycerol 3-phosphate + proton + fa1coa,Iso-C14:0 CoA Isotetradecanoyl-CoA → 1-isotetradecanoyl-sn-glycerol 3-phosphate (12-methyl-tridecanoyl, iso-C14) + Coenzyme A  (cytosol)
   Genes: MYY_RS06920 and MYY_RS00590

83. isotetradecanoyl-1-acylglycerol-3-phosphate O-acyltransferase, EC 2.3.1.51
   1-isotetradecanoyl-sn-glycerol 3-phosphate (12-methyl-tridecanoyl, iso-C14) + fa1coa,Iso-C14:0 CoA Isotetradecanoyl-CoA → Coenzyme A + proton + 1,2-diisotetradecanoyl-sn-glycerol 3-phosphate (12-methyl-tridecanoyl, iso-C14)  (cytosol)
   Genes: MYY_RS07970

84. isotetradecanoyl-phosphatidate cytidylyltransferase, EC 2.7.7.41
   CTP + proton + 1,2-diisotetradecanoyl-sn-glycerol 3-phosphate (12-methyl-tridecanoyl, iso-C14) → CDP-1,2-diisotetradecanoylglycerol (12-methyl-tridecanoyl, iso-C14) + Diphosphate  (cytosol)
   Genes: MYY_RS01770

85. isotetradecanoyl-CDPdiacylglycerolsn-glycerol-3-phosphate 3-phosphatidyltransferase, EC 2.7.8.5
   CDP-1,2-diisotetradecanoylglycerol (12-methyl-tridecanoyl, iso-C14) + Glycerol 3-phosphate → CMP + proton + Phosphatidylglycerophosphate (12-methyltridecanoyl, iso-C14)  (cytosol)
   Genes: MYY_RS11295

86. isotetradecanoyl-Phosphatidylglycerophosphate phosphohydrolase, EC 3.1.3.27
   Water + Phosphatidylglycerophosphate (12-methyltridecanoyl, iso-C14) → Phosphatidylglycerol (12-methyltridecanoyl, iso-C14) + hydrogenphosphate  (cytosol)
   Genes: MYY_RS09480

87. isopentadecanoyl-glycerol-3-phosphate O-acyltransferase, EC 2.3.1.15
   Glycerol 3-phosphate + proton + fa3coa,Iso-C15:0 CoA Isopentadecanoyl-CoA → 1-isopentadecanoyl-sn-glycerol 3-phosphate (13-methyl-tetradecanoyl, iso-C15) + Coenzyme A  (cytosol)
   Genes: MYY_RS00590 and MYY_RS06920

88. isopentadecanoyl-1-acylglycerol-3-phosphate O-acyltransferase, EC 2.3.1.51
   1-isopentadecanoyl-sn-glycerol 3-phosphate (13-methyl-tetradecanoyl, iso-C15) + fa3coa,Iso-C15:0 CoA Isopentadecanoyl-CoA → Coenzyme A + proton + 1,2-diisopentadecanoyl-sn-glycerol 3-phosphate (13-methyl-tetradecanoyl, iso-C15)  (cytosol)
   Genes: MYY_RS07970

89. isopentadecanoyl-phosphatidate cytidylyltransferase, EC 2.7.7.41
   CTP + proton + 1,2-diisopentadecanoyl-sn-glycerol 3-phosphate (13-methyl-tetradecanoyl, iso-C15) → CDP-1,2-diisopentadecanoylglycerol (13-methyl-tetradecanoyl, iso-C15) + Diphosphate  (cytosol)
   Genes: MYY_RS01770

90. isopentadecanoyl-CDPdiacylglycerolsn-glycerol-3-phosphate 3-phosphatidyltransferase, EC 2.7.8.5
   CDP-1,2-diisopentadecanoylglycerol (13-methyl-tetradecanoyl, iso-C15) + Glycerol 3-phosphate → CMP + proton + Phosphatidylglycerophosphate (13-methyltetradecanoyl, iso-C15)  (cytosol)
   Genes: MYY_RS11295

91. isopentadecanoyl-Phosphatidylglycerophosphate phosphohydrolase, EC 3.1.3.27
   Water + Phosphatidylglycerophosphate (13-methyltetradecanoyl, iso-C15) → Phosphatidylglycerol (13-methyltetradecanoyl, iso-C15) + hydrogenphosphate  (cytosol)
   Genes: MYY_RS09480

92. isohexadecanoyl-glycerol-3-phosphate O-acyltransferase, EC 2.3.1.15
   Glycerol 3-phosphate + proton + fa6coa,Iso-C16:0 CoA Isohexadecanoyl-CoA → 1-isohexadecanoyl-sn-glycerol 3-phosphate (14-methyl-pentadecanoyl, iso-C16) + Coenzyme A  (cytosol)
   Genes: MYY_RS00590 and MYY_RS06920

93. isohexadecanoyl-1-acylglycerol-3-phosphate O-acyltransferase, EC 2.3.1.51
   1-isohexadecanoyl-sn-glycerol 3-phosphate (14-methyl-pentadecanoyl, iso-C16) + fa6coa,Iso-C16:0 CoA Isohexadecanoyl-CoA → Coenzyme A + proton + 1,2-diisohexadecanoyl-sn-glycerol 3-phosphate (14-methyl-pentadecanoyl, iso-C16)  (cytosol)
   Genes: MYY_RS07970

94. isohexadecanoyl-phosphatidate cytidylyltransferase, EC 2.7.7.41
   CTP + proton + 1,2-diisohexadecanoyl-sn-glycerol 3-phosphate (14-methyl-pentadecanoyl, iso-C16) → CDP-1,2-diisohexadecanoylglycerol (14-methyl-pentadecanoyl, iso-C16) + Diphosphate  (cytosol)
   Genes: MYY_RS01770

95. isohexadecanoyl-CDPdiacylglycerolsn-glycerol-3-phosphate 3-phosphatidyltransferase, EC 2.7.8.5
   CDP-1,2-diisohexadecanoylglycerol (14-methyl-pentadecanoyl, iso-C16) + Glycerol 3-phosphate → CMP + proton + Phosphatidylglycerophosphate (14-methylpentadecanoyl, iso-C16)  (cytosol)
   Genes: MYY_RS11295

96. isohexadecanoyl-Phosphatidylglycerophosphate phosphohydrolase, EC 3.1.3.27
   Water + Phosphatidylglycerophosphate (14-methylpentadecanoyl, iso-C16) → Phosphatidylglycerol (14-methylpentadecanoyl, iso-C16) + hydrogenphosphate  (cytosol)
   Genes: MYY_RS09480

97. isoheptadecanoyl-glycerol-3-phosphate O-acyltransferase, EC 2.3.1.15
   Glycerol 3-phosphate + fa11coa, Iso-C17:0 CoA Isoheptadecanoyl-CoA → 1-isoheptadecanoyl-sn-glycerol 3-phosphate (15-methyl-hexadecanoyl, iso-C17) + Coenzyme A  (cytosol)
   Genes: MYY_RS00590 and MYY_RS06920

98. isoheptadecanoyl-1-acylglycerol-3-phosphate O-acyltransferase, EC 2.3.1.51
   1-isoheptadecanoyl-sn-glycerol 3-phosphate (15-methyl-hexadecanoyl, iso-C17) + fa11coa, Iso-C17:0 CoA Isoheptadecanoyl-CoA → Coenzyme A + 1,2-diisoheptadecanoyl-sn-glycerol 3-phosphate (15-methyl-hexadecanoyl, iso-C17)  (cytosol)
   Genes: MYY_RS07970

99. isoheptadecanoyl-phosphatidate cytidylyltransferase, EC 2.7.7.41
   CTP + proton + 1,2-diisoheptadecanoyl-sn-glycerol 3-phosphate (15-methyl-hexadecanoyl, iso-C17) → CDP-1,2-diisoheptadecanoylglycerol (15-methyl-hexadecanoyl, iso-C17) + Diphosphate  (cytosol)
   Genes: MYY_RS01770

100. isoheptadecanoyl-CDPdiacylglycerolsn-glycerol-3-phosphate 3-phosphatidyltransferase, EC 2.7.8.5
   CDP-1,2-diisoheptadecanoylglycerol (15-methyl-hexadecanoyl, iso-C17) + Glycerol 3-phosphate → CMP + proton + Phosphatidylglycerophosphate (15-methyl-hexadecanoyl, iso-C17)  (cytosol)
   Genes: MYY_RS11295

101. isoheptadecanoyl-Phosphatidylglycerophosphate phosphohydrolase, EC 3.1.3.27
   Water + Phosphatidylglycerophosphate (15-methyl-hexadecanoyl, iso-C17) → Phosphatidylglycerol (15-methyl-hexadecanoyl, iso-C17) + hydrogenphosphate  (cytosol)
   Genes: MYY_RS09480

102. isoheptadecanoyl-CDPdiacylglycerol-serine O-phosphatidyltransferase, EC 2.7.8.8
   CDP-1,2-diisoheptadecanoylglycerol (15-methyl-hexadecanoyl, iso-C17) + L-serine → CMP + proton + Phosphatidylserine (15-methyl-hexadecanoyl, iso-C17)  (cytosol)

103. isoheptadecanoyl-phosphatidylserine decarboxylase, EC 4.1.1.65
   proton + Phosphatidylserine (15-methyl-hexadecanoyl, iso-C17) → Carbon dioxide + Phosphatidylethanolamine (15-methyl-hexadecanoyl, iso-C17)  (cytosol)

104. isoheptadecanoyl-phosphatidic acid phosphatase, EC 3.1.3.4
   Water + 1,2-diisoheptadecanoyl-sn-glycerol 3-phosphate (15-methyl-hexadecanoyl, iso-C17) → 1,2-Diisoheptadecanoyl-sn-glycerol + hydrogenphosphate  (cytosol)

105. isoheptadecanoyl-Diacylglycerol kinase, EC 2.7.1.107
   1,2-Diisoheptadecanoyl-sn-glycerol + ATP → ADP + proton + 1,2-diisoheptadecanoyl-sn-glycerol 3-phosphate (15-methyl-hexadecanoyl, iso-C17)  (cytosol)
   Genes: MYY_RS06335

106. glycerol-3-phosphate cytidylyltransferase, EC 2.7.7.39
   CTP + Glycerol 3-phosphate + proton → CDPglycerol + Diphosphate  (cytosol)

107. Glycerol-3-Phosphate Dehydrogenase (NAD), EC 1.1.1.94
   Glycerol 3-phosphate + Nicotinamide adenine dinucleotide ⇌ Dihydroxyacetone phosphate + proton + Nicotinamide adenine dinucleotide - reduced  (cytosol)
   Genes: MYY_RS10610

108. glycerol-3-phosphate dehydrogenase (NADP), EC 1.1.1.94
   Glycerol 3-phosphate + Nicotinamide adenine dinucleotide phosphate → Dihydroxyacetone phosphate + proton + Nicotinamide adenine dinucleotide phosphate - reduced  (cytosol)
   Genes: MYY_RS10610

109. glycerol 3 phosphate oxidase, EC 1.1.3.21
   Glycerol 3-phosphate + O2 → Dihydroxyacetone phosphate + Hydrogen peroxide  (cytosol)
   Genes: MYY_RS11090

110. apolipoprotein N acyl transferase, EC 2.3.1.-
   Acetyl-CoA + Water + 2,3,4,5-Tetrahydrodipicolinate ⇌ N Acetyl L 2 amino 6 oxopimelate + Coenzyme A  (cytosol)
   Genes: 1130804.3.114.peg

111. diacylglycerol kinase (n-C12:0), EC 2.7.1.107
   1,2-Diacyl-sn-glycerol (didodecanoyl, n-C12:0) + ATP → ADP + proton + 1,2-didodecanoyl-sn-glycerol 3-phosphate  (cytosol)
   Genes: MYY_RS06335

112. diacylglycerol kinase (n-C14:0), EC 2.7.1.107
   1,2-Diacyl-sn-glycerol (ditetradecanoyl, n-C14:0) + ATP → ADP + proton + 1,2-ditetradecanoyl-sn-glycerol 3-phosphate  (cytosol)
   Genes: MYY_RS06335

113. diacylglycerol kinase (n-C14:1), EC 2.7.1.107
   1,2-Diacyl-sn-glycerol (ditetradec-7-enoyl, n-C14:1) + ATP → ADP + proton + 1,2-ditetradec-7-enoyl-sn-glycerol 3-phosphate  (cytosol)
   Genes: MYY_RS06335

114. diacylglycerol kinase (n-C16:0), EC 2.7.1.107
   1,2-Diacyl-sn-glycerol (dihexadecanoyl, n-C16:0) + ATP → ADP + proton + 1,2-dihexadecanoyl-sn-glycerol 3-phosphate  (cytosol)
   Genes: MYY_RS06335

115. diacylglycerol kinase (n-C16:1), EC 2.7.1.107
   1,2-Diacyl-sn-glycerol (dihexadec-9-enoyl, n-C16:1) + ATP → ADP + proton + 1,2-dihexadec-9-enoyl-sn-glycerol 3-phosphate  (cytosol)
   Genes: MYY_RS06335

116. diacylglycerol kinase (n-C18:1), EC 2.7.1.107
   1,2-Diacyl-sn-glycerol (dioctadec-11-enoyl, n-C18:1) + ATP → ADP + proton + 1,2-dioctadec-11-enoyl-sn-glycerol 3-phosphate  (cytosol)
   Genes: MYY_RS06335

117. Glycerophosphodiester Phosphodiesterase (Glycerophosphocholine), EC 3.1.4.2, 3.1.4.46
   sn-Glycero-3-phosphocholine + Water → Choline + Glycerol 3-phosphate + proton  (cytosol)
   Genes: MYY_RS09540 or MYY_RS06205

118. Glycerophosphodiester phosphodiesterase (Glycerophosphoethanolamine), EC 3.1.4.46
   sn-Glycero-3-phosphoethanolamine + Water → Ethanolamine + Glycerol 3-phosphate + proton  (cytosol)
   Genes: MYY_RS09540 or MYY_RS06205

119. Glycerophosphodiester phosphodiesterase (Glycerophosphoglycerol), EC 3.1.4.46
   Glycerophosphoglycerol + Water → Glycerol 3-phosphate + Glycerol + proton  (cytosol)
   Genes: MYY_RS06205 or MYY_RS09540

120. anteisopentadecanoyl-Diacylglycerol kinase, EC 2.7.1.107
   1,2-Dianteisopentadecanoyl-sn-glycerol + ATP → ADP + proton + 1,2-dianteisopentadecanoyl-sn-glycerol 3-phosphate (12-methyl-tetradecanoyl, anteiso-C15)  (cytosol)
   Genes: MYY_RS06335

121. isohexadecanoyl-Diacylglycerol kinase, EC 2.7.1.107
   1,2-Diisohexadecanoyl-sn-glycerol + ATP → ADP + proton + 1,2-diisohexadecanoyl-sn-glycerol 3-phosphate (14-methyl-pentadecanoyl, iso-C16)  (cytosol)
   Genes: MYY_RS06335

122. isopentadecanoyl-Diacylglycerol kinase, EC 2.7.1.107
   1,2-Diisopentadecanoyl-sn-glycerol + ATP → ADP + proton + 1,2-diisopentadecanoyl-sn-glycerol 3-phosphate (13-methyl-tetradecanoyl, iso-C15)  (cytosol)
   Genes: MYY_RS06335

123. isotetradecanoyl-Diacylglycerol kinase, EC 2.7.1.107
   1,2-Diisotetradecanoyl-sn-glycerol + ATP → ADP + proton + 1,2-diisotetradecanoyl-sn-glycerol 3-phosphate (12-methyl-tridecanoyl, iso-C14)  (cytosol)
   Genes: MYY_RS06335

Subsystem: Glycerophospholipid metabolism